KBase model GCF_001432245.1: Valine, leucine and isoleucine biosynthesis
Organism: Staphylococcus equorum
8 reactions and 7 genes.
The model file names no subsystems; reactions are grouped by the subsystem or pathway that their identifiers have in BiGG, VMH, KEGG or MetaCyc, so a group may be only a fragment of its pathway.

- H2O + Acetyl-CoA + 3-Methyl-2-oxobutanoate -> CoA + H+ + 2-Isopropylmalate in the cytosol. acetyl-CoA:3-methyl-2-oxobutanoate C-acetyltransferase (thioester-hydrolysing, carboxymethyl-forming) (EC 2.3.3.13, 4.1.3.12), encoded by SE1039_RS08895. KEGG R01213.
- 2-Isopropylmalate <-> H2O + 2-Isopropylmaleate in the cytosol. 2-Isopropylmalate hydro-lyase (EC 4.2.1.33), encoded by SE1039_RS08910 or SE1039_RS08905 or (SE1039_RS08910 and SE1039_RS08905). KEGG R03968.
- 3-Isopropylmalate <-> H2O + 2-Isopropylmaleate in the cytosol. 3-Isopropylmalate hydro-lyase (EC 4.2.1.33), encoded by SE1039_RS08910 or SE1039_RS08905 or (SE1039_RS08910 and SE1039_RS08905). KEGG R04001.
- 2-Aceto-2-hydroxybutanoate <-> (R)-3-Hydroxy-3-methyl-2-oxopentanoate in the cytosol. (S)-2-Aceto-2-hydroxybutanoate:NADP+ oxidoreductase (isomerizing) (EC 1.1.1.86, 5.4.99.3), encoded by SE1039_RS08890. KEGG R05069.
- NADP + 2,3-Dihydroxy-3-methylvalerate <-> NADPH + H+ + (R)-3-Hydroxy-3-methyl-2-oxopentanoate in the cytosol. (R)-2,3-Dihydroxy-3-methylpentanoate:NADP+ oxidoreductase (isomerizing) (EC 1.1.1.86), encoded by SE1039_RS08890. KEGG R05068.
- NAD + 3-Isopropylmalate <-> NADH + H+ + 2-isopropyl-3-oxosuccinate in the cytosol. 3-Isopropylmalate:NAD+ oxidoreductase (EC 1.1.1.85), encoded by SE1039_RS08900. KEGG R04426.
- 2,3-Dihydroxy-3-methylvalerate -> H2O + 3MOP in the cytosol. (R)-2,3-Dihydroxy-3-methylpentanoate hydro-lyase (EC 4.2.1.9), encoded by SE1039_RS01050 and SE1039_RS08875. KEGG R05070.
- NADP + 2,3-Dihydroxy-isovalerate <-> NADPH + H+ + 2-Oxo-3-hydroxyisovalerate in the cytosol. (R)-2,3-Dihydroxy-3-methylbutanoate:NADP+ oxidoreductase (isomerizing) (EC 1.1.1.86), encoded by SE1039_RS08890. KEGG R04440.